A KEGG organism pathway
Organism: Actinobacillus pleuropneumoniae JL03 (serotype 3) (Prokaryotes > Bacteria > other Gammaproteobacteria > Actinobacillus)
Derived from the reference map by orthology, which does not show that the pathway is active here.

Reactions:
L-Methionine => S-Adenosyl-L-methionine. Orthophosphate + Diphosphate + S-Adenosyl-L-methionine <=> ATP + L-Methionine + H2O (R00177, EC 2.5.1.6). Catalysed by S-adenosylmethionine synthetase: metK (APJL_1096).
3-Dehydroshikimate => 3,5-Dehydroshikimate. 3-Dehydroshikimate + NADP+ <=> 3,5-Dehydroshikimate + NADPH + H+ (R12885, EC 1.1.1.25). Catalysed by shikimate dehydrogenase: aroE (APJL_1158).

The pathway described above: Biosynthesis of various plant secondary metabolites - Actinobacillus pleuropneumoniae JL03 (serotype 3)
KEGG pathway apj00999
Class: Metabolism > Biosynthesis of other secondary metabolites
